One subsystem of Path2Models BMID000000140534, a genome-scale metabolic model of Bacillus selenitireducens (strain ATCC 700615 / DSM 15326 / MLS10): 19 reactions and 22 genes.
The model assigns no subsystems; reactions are grouped by the KEGG pathway of their KEGG reaction, so a group may be only a fragment of its pathway. Arrows are two-way because the pipeline did not curate directions.

1. 1-(5-phospho-D-ribosyl)-ATP:diphosphate phospho-alpha-D-ribosyl-transferase, EC 2.4.2.17
   ATP + 5-phosphoribosyl diphosphate <=> diphosphate(3-) + 1-(5-phospho-D-ribosyl)-ATP  (intracellular)
   Genes: Bsel_1095 or Bsel_1096 or MetaCyc_GHLG_1138_MONOMER

2. Phosphoribosyl-ATP pyrophosphohydrolase, EC 3.6.1.31
   H(+) + diphosphate(3-) + 1-(5-phosphoribosyl)-5'-AMP <=> 1-(5-phospho-D-ribosyl)-ATP + H2O  (intracellular)
   Genes: Bsel_1102 or MetaCyc_GHLG_1144_MONOMER

3. D-erythro-1-(Imidazol-4-yl)glycerol 3-phosphate hydro-lyase, EC 4.2.1.19
   3-(imidazol-4-yl)-2-oxopropyl phosphate(2-) + H2O <=> D-erythro-1-(imidazol-4-yl)glycerol 3-phosphate(2-)  (intracellular)
   Genes: Bsel_1098 or MetaCyc_GHLG_1140_MONOMER

4. R04558, EC 2.4.2.-, 4.1.3.-
   H(+) + D-erythro-1-(imidazol-4-yl)glycerol 3-phosphate(2-) + 5-amino-1-(5-phospho-D-ribosyl)imidazole-4-carboxamide(2-) + L-glutamate <=> 5-[(5-phospho-1-deoxy-D-ribulos-1-ylimino)methylamino]-1-(5-phospho-D-ribosyl)imidazole-4-carboxamide + L-glutamine zwitterion  (intracellular)
   Genes: Bsel_1101 or Bsel_1099 or MetaCyc_GHLG_1141_MONOMER

5. N-(5'-Phospho-D-ribosylformimino)-5-amino-1- (5''-phospho-D-ribosyl)-4-imidazolecarboxamide ketol-isomerase, EC 5.3.1.16
   1-(5-phospho-D-ribosyl)-5-[(5-phospho-D-ribosylamino)methylideneamino]imidazole-4-carboxamide(4-) <=> 5-[(5-phospho-1-deoxy-D-ribulos-1-ylimino)methylamino]-1-(5-phospho-D-ribosyl)imidazole-4-carboxamide  (intracellular)
   Genes: Bsel_1100 or MetaCyc_GHLG_1142_MONOMER

6. 1-(5-phospho-D-ribosyl)-AMP 1,6-hydrolase, EC 3.5.4.19
   1-(5-phospho-D-ribosyl)-5-[(5-phospho-D-ribosylamino)methylideneamino]imidazole-4-carboxamide(4-) <=> 1-(5-phosphoribosyl)-5'-AMP + H2O  (intracellular)
   Genes: Bsel_1102 or MetaCyc_GHLG_1144_MONOMER

7. 4-imidazolone-5-propanoate amidohydrolase, EC 3.5.2.7
   H(+) + H2O + 4-Imidazolone-5-propanoate <=> H(+) + N-formimidoyl-L-glutamate(1-)  (intracellular)

8. N-Formimino-L-glutamate formiminohydrolase, EC 3.5.3.8
   H2O + N-formimidoyl-L-glutamate(1-) <=> formamide + L-glutamate  (intracellular)
   Genes: Bsel_0709 or MetaCyc_GHLG_2547_MONOMER

9. 5-Amino-2-oxopentanoate:2-oxoglutarate aminotransferase, EC 2.6.1.9
   3-(imidazol-4-yl)-2-oxopropyl phosphate(2-) + L-glutamate <=> L-histidinol phosphate(1-) + 2-oxoglutarate  (intracellular)
   Genes: Bsel_2121 or MetaCyc_GHLG_2186_MONOMER

10. R00270
   H(+) + H2O + 4-oxoglutaramate <=> H(+) + NH4(+) + 2-oxoglutarate  (intracellular)

11. L-histidine ammonia-lyase (urocanate-forming), EC 4.3.1.3
   NH4(+) + trans-urocanate <=> L-histidine zwitterion  (intracellular)

12. L-histidinal:NAD+ oxidoreductase, EC 1.1.1.23
   H2O + L-histidinal + NAD(+) <=> 2 H(+) + NADH(2-) + L-histidine zwitterion  (intracellular)
   Genes: Bsel_1097 or MetaCyc_GHLG_1139_MONOMER

13. Imidazole acetaldehyde:NAD+ oxidoreductase, EC 1.2.1.3
   2 H(+) + NADH(2-) + imidazole-4-acetate <=> imidazole-4-acetaldehyde + H2O + NAD(+)  (intracellular)
   Genes: Bsel_2781

14. L-Histidinol:NAD+ oxidoreductase, EC 1.1.1.23
   H(+) + NADH(2-) + L-histidinal <=> L-histidinol(1+) + NAD(+)  (intracellular)
   Genes: Bsel_1097 or MetaCyc_GHLG_1139_MONOMER

15. L-Histidinol-phosphate phosphohydrolase, EC 3.1.3.15
   L-histidinol(1+) + phosphate <=> L-histidinol phosphate(1-) + H2O  (intracellular)
   Genes: Bsel_1325 or MetaCyc_GHLG_1387_MONOMER

16. 5-Formiminotetrahydrofolate:L-glutamate N-formiminotransferase, EC 2.1.2.5, 4.3.1.4
   L-glutamate + 5-formimidoyltetrahydrofolate(2-) <=> N-formimidoyl-L-glutamate(1-) + (6S)-5,6,7,8-tetrahydrofolate  (intracellular)
   Genes: Bsel_0709

17. N-Formyl-L-glutamate amidohydrolase, EC 3.5.1.68
   formate + L-glutamate <=> N-formyl-L-glutamate(2-) + H2O  (intracellular)
   Genes: MetaCyc_GHLG_751_MONOMER

18. 4,5-Dihydro-4-oxo-5-imidazolepropanoate hydro-lyase, EC 4.2.1.49
   H(+) + 4-Imidazolone-5-propanoate <=> H(+) + H2O + trans-urocanate  (intracellular)

19. R04282
   H(+) + H2O + 4-Imidazolone-5-propanoate <=> H(+) + formyl-isoglutamine  (intracellular)

Genes: Bsel_0709, MetaCyc_GHLG_2547_MONOMER, Bsel_2781, Bsel_1095, Bsel_1096, MetaCyc_GHLG_1138_MONOMER, Bsel_1097, MetaCyc_GHLG_1139_MONOMER, Bsel_1325, MetaCyc_GHLG_1387_MONOMER, Bsel_2121, MetaCyc_GHLG_2186_MONOMER, Bsel_1098, MetaCyc_GHLG_1140_MONOMER, Bsel_1100, MetaCyc_GHLG_1142_MONOMER, Bsel_1102, MetaCyc_GHLG_1144_MONOMER, Bsel_1101, Bsel_1099, MetaCyc_GHLG_1141_MONOMER, MetaCyc_GHLG_751_MONOMER

Subsystem: Histidine metabolism